Bile acid metabolism in Helicobacter pylori PeCan18
Subsystem of AGORA2 Helicobacter pylori PeCan18, a genome-scale metabolic model of Helicobacter pylori PeCan18, version 2.01. It holds 3 reactions and 1 gene.
Reactions are grouped by the subsystem they have in other AGORA2 strains.

reaction | equation | compartment | EC | gene rule | PMID
7alpha,12alpha-dihydroxy-3-oxochol-4-enoate hydro-lyase | 7alpha,12alpha-Dihydroxy-3-oxochol-4-enoate ⇌ H2O + 12alpha-Hydroxy-3-oxochola-4,6-dienoate | cytoplasm | - | WP_000955582.1 | -
Glycodeoxycholate hydrolysis by bile salt hydrolase (EC 3.5.1.24), periplasmatic | Glycodeoxycholic Acid + H2O → deoxycholic acid + Glycine + H+ | periplasm | - | - | -
Taurodeoxycholate hydrolysis by bile salt hydrolase (EC 3.5.1.24), periplasmatic | H2O + Taurodeoxycholic acid → deoxycholic acid + Taurine | periplasm | - | - | -